Pathway: O-Antigen nucleotide sugar biosynthesis - Streptococcus pyogenes MGAS2096 (serotype M12)
KEGG pathway spj00541
Organism: Streptococcus pyogenes MGAS2096 (serotype M12) (Prokaryotes > Bacteria > Bacilli > Streptococcus)
The steps and any description are KEGG's general ones. This genome's genes are matched to them by orthology.
Class: Metabolism > Glycan biosynthesis and metabolism

The O-antigen is a repetitive glycan polymer with a repeat unit of two to six sugar residues, and comprises the outermost and immunogenic domain of the lipopolysaccharide (map00540). Most of the sugar residues are derived from nucleotide sugars and the genes for their biosynthesis seem to be well conserved among Gram-negative bacterial species. They include UDP-sugars synthesized from Glc-1P via UDP-Glc or from GlcNAc-1P via UDP-GlcNAc, GDP-sugars synthesized from Fru-6P via GDP-Man, and dTDP-sugars and CDP-sugars synthesized from Glc-1P via dTDP-Glc and CDP-Glc, respectively. CMP-sugars are also synthesized from UDP-GlcNAc. The O-antigen nucleotide sugar biosynthesis genes often form gene clusters with glycosyltransferase genes and other processing genes such as for translocation and polymerization.

[dTDP-L-Rha biosynthesis, Glc-1P => dTDP-L-Rha (module M00793, complete in this genome)]
(1) D-Glucose 1-phosphate => dTDP-glucose. dTTP + D-Glucose 1-phosphate <=> Diphosphate + dTDP-glucose (R02328, EC 2.7.7.24). Catalysed by glucose-1-phosphate thymidylyltransferase: cpsFO (MGAS2096_Spy0808).
(2) dTDP-glucose => dTDP-4-oxo-6-deoxy-D-glucose. dTDP-glucose <=> dTDP-4-oxo-6-deoxy-D-glucose + H2O (R06513, EC 4.2.1.46). Catalysed by dTDP-glucose 4,6-dehydratase: cpsFQ (MGAS2096_Spy0811).
(3) dTDP-4-oxo-6-deoxy-D-glucose <=> dTDP-4-dehydro-beta-L-rhamnose (R06514, EC 5.1.3.13). Catalysed by dTDP-4-dehydrorhamnose 3,5-epimerase: cpsFP (MGAS2096_Spy0810).
(4) dTDP-4-dehydro-beta-L-rhamnose => dTDP-L-rhamnose. dTDP-L-rhamnose + NADP+ <=> dTDP-4-dehydro-beta-L-rhamnose + NADPH + H+ (R02777, EC 1.1.1.133). Catalysed by dTDP-4-dehydrorhamnose reductase: rmlD (MGAS2096_Spy0666).

[Further reactions]
UDP-glucose => UDP-glucuronate. UDP-glucose + H2O + 2 NAD+ <=> UDP-glucuronate + 2 NADH + 2 H+ (R00286, EC 1.1.1.22). Catalysed by UDPglucose 6-dehydrogenase: hasB (MGAS2096_Spy1883), MGAS2096_Spy0468.
D-Glucose 1-phosphate <=> UDP-glucose. UTP + D-Glucose 1-phosphate <=> Diphosphate + UDP-glucose (R00289, EC 2.7.7.9). Catalysed by UTP--glucose-1-phosphate uridylyltransferase: hasC (MGAS2096_Spy1884), hasC2 (MGAS2096_Spy0205).
N-Acetyl-alpha-D-glucosamine 1-phosphate => UDP-N-acetyl-alpha-D-glucosamine. UTP + N-Acetyl-alpha-D-glucosamine 1-phosphate <=> Diphosphate + UDP-N-acetyl-alpha-D-glucosamine (R00416, EC 2.7.7.23). Catalysed by bifunctional UDP-N-acetylglucosamine pyrophosphorylase / glucosamine-1-phosphate N-acetyltransferase: gcaD (MGAS2096_Spy0381).

[Other genes on the map]
pmi (MGAS2096_Spy1563): Mannose-6-phosphate isomerase [K01809; EC 5.3.1.8]

[Compounds on the reference map, across all species]
UDP-glucose; UDP-N-acetyl-alpha-D-glucosamine; UDP-alpha-D-galactose; D-Fructose 6-phosphate; GDP-mannose; D-Glucose 1-phosphate; CMP-N-acetylneuraminate; UDP-glucuronate; UDP-N-acetyl-D-galactosamine; N-Acetylneuraminate; D-Mannose 6-phosphate; GDP-L-fucose; CDP-glucose; UDP-D-galacturonate; D-Mannose 1-phosphate; N-Acetyl-D-mannosamine; dTDP-4-dehydro-beta-L-rhamnose; dTDP-glucose; UDP-N-acetyl-D-mannosamine; CDP-4-dehydro-6-deoxy-D-glucose; GDP-4-dehydro-6-deoxy-D-mannose; CDP-abequose; UDP-L-iduronate; GDP-6-deoxy-D-talose; GDP-6-deoxy-D-mannose; dTDP-6-deoxy-beta-L-talose; dTDP-L-rhamnose; CDP-3,6-dideoxy-D-glucose; CDP-3,6-dideoxy-D-mannose; UDP-alpha-D-galactofuranose; dTDP-4-amino-4,6-dideoxy-D-glucose; CDP-4-dehydro-3,6-dideoxy-D-glucose; dTDP-4-amino-4,6-dideoxy-D-galactose; N-Acetyl-alpha-D-glucosamine 1-phosphate; UDP-N-acetyl-2-amino-2-deoxy-D-glucuronate; UDP-2-acetamido-4-dehydro-2,6-dideoxyglucose; UDP-2-acetamido-4-amino-2,4,6-trideoxy-alpha-D-glucose; dTDP-4-acetamido-4,6-dideoxy-D-glucose; UDP-N-acetyl-D-mannosaminouronate; dTDP-D-fucose; dTDP-4-oxo-6-deoxy-D-glucose; dTDP-3-oxo-6-deoxy-D-glucose; dTDP-3-amino-3,6-dideoxy-D-glucose; UDP-N-acetyl-D-galactosaminuronic acid; CDP-4-dehydro-3,6-dideoxy-D-glucose epimer; CDP-ascarylose; UDP-2,3-diacetamido-2,3-dideoxy-alpha-D-glucuronate; UDP-2,3-diacetamido-2,3-dideoxy-alpha-D-mannuronate; UDP-2-acetamido-2,6-dideoxy-beta-L-arabino-hexos-4-ulose; dTDP-3-amino-3,6-dideoxy-alpha-D-galactopyranose; dTDP-3-dehydro-6-deoxy-alpha-D-galactopyranose; UDP-4-amino-4,6-dideoxy-N-acetyl-beta-L-altrosamine; UDP-2,4-bis(acetamido)-2,4,6-trideoxy-beta-L-altropyranose; 2,4-Bis(acetamido)-2,4,6-trideoxy-beta-L-altropyranose; Pseudaminic acid; CMP-pseudaminic acid; dTDP-3-acetamido-3,6-dideoxy-alpha-D-galactopyranose; UDP-2-acetamido-3-amino-2,3-dideoxy-alpha-D-glucuronate; UDP-2-acetamido-2-deoxy-alpha-D-ribo-hex-3-uluronate; dTDP-4-acetamido-4,6-dideoxy-alpha-D-galactose; GDP-4-dehydro-3,6-dideoxy-alpha-D-mannose; GDP-beta-L-colitose; GDP-4-amino-4,6-dideoxy-alpha-D-mannose; GDP-4-acetamido-4,6-dideoxy-alpha-D-mannose; dTDP-alpha-D-fucofuranose; UDP-2-acetamido-2,6-dideoxy-beta-L-talose; UDP-2-acetamido-2,6-dideoxy-beta-L-lyxo-4-hexulose; UDP-N-acetyl-beta-L-fucosamine; UDP-2-acetamido-2-deoxy-alpha-D-galacturonamide; UDP-2,3-dideoxy-2-acetamido-3-acetamidino-alpha-D-mannuronic acid; UDP-2-acetamido-4-(D-alanylamino)-2,4,6-trideoxy-alpha-D-glucopyranose; UDP-2-acetamido-4-(D-alanylamino)-2,4,6-trideoxy-alpha-D-mannopyranose; 2-Acetamido-4-(D-alanylamino)-2,4,6-trideoxy-D-mannopyranose; 5-N-Acetyl-7-N-(D-alanyl)-legionaminic acid; CMP-5-N-acetyl-7-N-(D-alanyl)-legionaminic acid; UDP-2,4-diacetamido-2,4,6-trideoxy-beta-L-idose; UDP-2,4-diacetamido-2,4,6-trideoxy-beta-L-gulose; 2,4-Diacetamido-2,4,6-trideoxy-beta-L-gulose; 5,7-Diacetamido-3,5,7,9-tetradeoxy-L-glycero-D-galacto-non-2-ulosonic acid; CMP-5,7-diacetamido-3,5,7,9-tetradeoxy-L-glycero-D-galacto-non-2-ulosonic acid; dTDP-3-acetamido-3,6-dideoxy-alpha-D-glucose; UDP-2-acetamido-2,6-dideoxy-beta-L-mannose; UDP-2-acetamido-2,6-dideoxy-beta-L-glucose; UDP-2-acetamido-2,6-dideoxy-alpha-D-galactose; UDP-2-acetamido-2,6-dideoxy-alpha-D-glucose; UDP-2,6-dideoxy-2-acetamidino-beta-L-galactose; UDP-4-amino-4,6-dideoxy-N-acetyl-beta-L-idosamine; GDP-N-formyl-alpha-D-perosamine; UDP-2-acetamido-4-amino-2,4,6-trideoxy-D-galactose; UDP-2-acetamido-2-deoxy-L-altruronic acid

[Modules complete in this genome]
dTDP-L-Rha biosynthesis, Glc-1P => dTDP-L-Rha (M00793)

[Related pathways]
Amino sugar and nucleotide sugar metabolism
